AGORA 1.03 Peptoniphilus harei ACS-146-V-Sch2b: Thiamine metabolism
Organism: Peptoniphilus harei ACS-146-V-Sch2b
7 reactions and 9 genes.

1. 4-amino-5-hydroxymethyl-2-methylpyrimidine synthetase
   5-amino-1-(5-phospho-D-ribosyl)imidazole + H2O => 4-Amino-5-hydroxymethyl-2-methylpyrimidine + glycolaldehyde + 0.5 O2 + phosphate  (cytosol)
   Genes: g.3675.peg.871

2. hydroxymethylpyrimidine kinase (ATP), EC 2.7.1.49
   4-Amino-5-hydroxymethyl-2-methylpyrimidine + ATP => 4-Amino-2-methyl-5-phosphomethylpyrimidine + ADP + H+  (cytosol)
   Genes: 908338.3.peg.1017

3. phosphomethylpyrimidine kinase, EC 2.7.4.7
   4-Amino-2-methyl-5-phosphomethylpyrimidine + ATP => 2-Methyl-4-amino-5-hydroxymethylpyrimidine diphosphate + ADP  (cytosol)
   Genes: 908338.3.peg.1017

4. thiamine-phosphate diphosphorylase, EC 2.5.1.3
   2-Methyl-4-amino-5-hydroxymethylpyrimidine diphosphate + 4-Methyl-5-(2-phosphoethyl)-thiazole + H+ => Diphosphate + Thiamin monophosphate  (cytosol)
   Genes: 908338.3.peg.1016

5. 4-amino-2-methyl-5-phosphomethylpyrimidine synthetase
   5-amino-1-(5-phospho-D-ribosyl)imidazole + H2O + NAD+ => 4-Amino-2-methyl-5-phosphomethylpyrimidine + 2 Formate + 3 H+ + NADH  (cytosol)
   Genes: 908338.3.peg.1019

6. thiazole phosphate synthesis
   ATP + L-cysteine + 1-deoxy-D-xylulose 5-phosphate + L-tyrosine => 4-Hydroxy-benzyl alcohol + 4-Methyl-5-(2-phosphoethyl)-thiazole + L-alanine + AMP + CO2 + H2O + H+ + Diphosphate  (cytosol)
   Genes: unknown genes and (g.3675.peg.1378 or g.3675.peg.883 or g.3675.peg.337) and unknown gene and g.3675.peg.698 and unknown gene

7. Thiamin Pyrophosphokinase (Ec 2.7.6.2)
   ATP + Thiamin => AMP + H+ + Thiamine diphosphate  (cytosol)
   Genes: g.3675.peg.1221

Genes: g.3675.peg.871, 908338.3.peg.1019, 908338.3.peg.1017, g.3675.peg.1378, g.3675.peg.883, g.3675.peg.337, g.3675.peg.698, g.3675.peg.1221, 908338.3.peg.1016